Iron uptake and metabolism in an organism or community that the file does not name
Subsystem of SRR9275157.asm1 (Gibbons-Lab/2021_microbiome_course_data), a genome-scale metabolic model of an organism or community that the file does not name. It holds 8 reactions and 2 genes.
The model file names no subsystems; reactions are grouped by the subsystem or pathway that their identifiers have in BiGG, VMH, KEGG or MetaCyc, so a group may be only a fragment of its pathway.

1. Carboxymycobactin secretion  to periplasm
   Carboxymycobactin T (R=8 carbon, final carbon is carboxyl group) [cytosol] + H+ [periplasm] → Carboxymycobactin T (R=8 carbon, final carbon is carboxyl group) [periplasm] + H+ [cytosol]

2. Carboxymycobactin secretion  to extracellular
   Carboxymycobactin T (R=8 carbon, final carbon is carboxyl group) [periplasm] + H+ [periplasm] → Carboxymycobactin T (R=8 carbon, final carbon is carboxyl group) [extracellular space] + H+ [cytosol]

3. Iron transport from ferric dicitrate via ABC system  periplasm
   ATP [cytosol] + Fe(III)dicitrate [periplasm] + H2O [cytosol] → ADP [cytosol] + Fe(III)dicitrate [cytosol] + H+ [cytosol] + Phosphate [cytosol]
   Genes: k141_172_24

4. Ferric dicitrate chelation
   2 Citrate + Iron (Fe3+) ⇌ Fe(III)dicitrate  (cytosol)
   Genes: none (spontaneous)

5. Ferrypioverdine  Pputida specific  Ton dependent transport
   Ferrypyoverdine P putida KT2440 specific [extracellular space] + H+ [periplasm] → Ferrypyoverdine P putida KT2440 specific [periplasm] + H+ [cytosol]

6. Ferrypyoverdine  dissociation reduction  Pputida specific
   2 Ferrypyoverdine P putida KT2440 specific + Reduced pyrroloquinoline-quinone ⇌ 2 Fe2+ + 2 H+ + Pyrroloquinoline-quinone + 2 Pyoverdine P putida specific  (periplasm)

7. Pyoverdine export system
   ATP [cytosol] + H2O [cytosol] + Pyoverdine P putida specific [periplasm] → ADP [cytosol] + H+ [cytosol] + Phosphate [cytosol] + Pyoverdine P putida specific [extracellular space]
   Genes: k141_160_128

8. Ferripyoverdine complex formation  P putida KT2440 specific
   Iron (Fe3+) + Pyoverdine P putida specific ⇌ Ferrypyoverdine P putida KT2440 specific  (extracellular space)
   Genes: none (spontaneous)

Genes: k141_172_24, k141_160_128